One subsystem of SRR9222483.asm1 (Gibbons-Lab/2021_microbiome_course_data), a genome-scale metabolic model of an organism or community that the file does not name: 200 reactions and 86 genes (part 1 of 2).
The model file names no subsystems; reactions are grouped by the subsystem or pathway that their identifiers have in BiGG, VMH, KEGG or MetaCyc, so a group may be only a fragment of its pathway.

- 1,2-Diacyl-sn-glycerol (didodecanoyl, n-C12:0) [periplasm] -> 1,2-Diacyl-sn-glycerol (didodecanoyl, n-C12:0) [cytosol]. 1,2 diacylglycerol transport via flipping (periplasm to cytoplasm, n-C12:0), no gene assigned.
- 1,2-Diacyl-sn-glycerol (ditetradecanoyl, n-C14:0) [periplasm] -> 1,2-Diacyl-sn-glycerol (ditetradecanoyl, n-C14:0) [cytosol]. 1,2 diacylglycerol transport via flipping (periplasm to cytoplasm, n-C14:0), no gene assigned.
- 1,2-Diacyl-sn-glycerol (ditetradec-7-enoyl, n-C14:1) [periplasm] -> 1,2-Diacyl-sn-glycerol (ditetradec-7-enoyl, n-C14:1) [cytosol]. 1,2 diacylglycerol transport via flipping (periplasm to cytoplasm, n-C14:1), no gene assigned.
- 1,2-Diacyl-sn-glycerol (dihexadecanoyl, n-C16:0) [periplasm] -> 1,2-Diacyl-sn-glycerol (dihexadecanoyl, n-C16:0) [cytosol]. 1,2 diacylglycerol transport via flipping (periplasm to cytoplasm, n-C16:0), no gene assigned.
- 1,2-Diacyl-sn-glycerol (dihexadec-9-enoyl, n-C16:1) [periplasm] -> 1,2-Diacyl-sn-glycerol (dihexadec-9-enoyl, n-C16:1) [cytosol]. 1,2 diacylglycerol transport via flipping (periplasm to cytoplasm, n-C16:1), no gene assigned.
- 1,2-Diacyl-sn-glycerol (dioctadecanoyl, n-C18:0) [periplasm] -> 1,2-Diacyl-sn-glycerol (dioctadecanoyl, n-C18:0) [cytosol]. 1,2 diacylglycerol transport via flipping (periplasm to cytoplasm, n-C18:0), no gene assigned.
- 1,2-Diacyl-sn-glycerol (dioctadec-11-enoyl, n-C18:1) [periplasm] -> 1,2-Diacyl-sn-glycerol (dioctadec-11-enoyl, n-C18:1) [cytosol]. 1,2 diacylglycerol transport via flipping (periplasm to cytoplasm, n-C18:1), no gene assigned.
- 1,4-alpha-D-glucan [periplasm] + ATP [cytosol] + H2O [cytosol] -> 1,4-alpha-D-glucan [cytosol] + ADP [cytosol] + H+ [cytosol] + Phosphate [cytosol]. 1,4-alpha-D-glucan transport via ABC system (periplasm), encoded by k141_64_26.
- 2,5-diketo-D-gluconate [periplasm] + H+ [periplasm] -> 2,5-diketo-D-gluconate [cytosol] + H+ [cytosol]. 2 5 diketo D gluconate transport via proton symport  reversible  periplasm, no gene assigned.
- 2-tetradec-7-enoyl-sn-glycerol 3-phosphate [periplasm] -> 2-tetradec-7-enoyl-sn-glycerol 3-phosphate [cytosol]. 2-Acyl-sn-glycero-3-phosphatidate (n-C14:1) transporter via facilitated diffusion (periplasm), no gene assigned.
- 2-Acyl-sn-glycero-3-phosphoethanolamine (n-C12:0) [periplasm] -> 2-Acyl-sn-glycero-3-phosphoethanolamine (n-C12:0) [cytosol]. 2-Acyl-sn-glycero-3-phosphoethanolamine (n-C12:0) transporter via facilitated diffusion (periplasm), no gene assigned.
- 2-Acyl-sn-glycero-3-phosphoethanolamine (n-C14:0) [periplasm] -> 2-Acyl-sn-glycero-3-phosphoethanolamine (n-C14:0) [cytosol]. 2-Acyl-sn-glycero-3-phosphoethanolamine (n-C14:0) transporter via facilitated diffusion (periplasm), no gene assigned.
- 2-Acyl-sn-glycero-3-phosphoethanolamine (n-C14:1) [periplasm] -> 2-Acyl-sn-glycero-3-phosphoethanolamine (n-C14:1) [cytosol]. 2-Acyl-sn-glycero-3-phosphoethanolamine (n-C14:1) transporter via facilitated diffusion (periplasm), no gene assigned.
- 2-Acyl-sn-glycero-3-phosphoethanolamine (n-C16:1) [periplasm] -> 2-Acyl-sn-glycero-3-phosphoethanolamine (n-C16:1) [cytosol]. 2-Acyl-sn-glycero-3-phosphoethanolamine (n-C16:1) transporter via facilitated diffusion (periplasm), no gene assigned.
- 2-Acyl-sn-glycero-3-phosphoethanolamine (n-C18:1) [periplasm] -> 2-Acyl-sn-glycero-3-phosphoethanolamine (n-C18:1) [cytosol]. 2-Acyl-sn-glycero-3-phosphoethanolamine (n-C18:1) transporter via facilitated diffusion (periplasm), no gene assigned.
- 2-Acyl-sn-glycero-3-phosphoglycerol (n-C12:0) [periplasm] -> 2-Acyl-sn-glycero-3-phosphoglycerol (n-C12:0) [cytosol]. 2-Acyl-sn-glycero-3-phosphoglycerol (n-C12:0) transporter via facilitated diffusion (periplasm), no gene assigned.
- 2-Acyl-sn-glycero-3-phosphoglycerol (n-C14:0) [periplasm] -> 2-Acyl-sn-glycero-3-phosphoglycerol (n-C14:0) [cytosol]. 2-Acyl-sn-glycero-3-phosphoglycerol (n-C14:0) transporter via facilitated diffusion (periplasm), no gene assigned.
- 2-Acyl-sn-glycero-3-phosphoglycerol (n-C14:1) [periplasm] -> 2-Acyl-sn-glycero-3-phosphoglycerol (n-C14:1) [cytosol]. 2-Acyl-sn-glycero-3-phosphoglycerol (n-C14:1) transporter via facilitated diffusion (periplasm), no gene assigned.
- 2-Acyl-sn-glycero-3-phosphoglycerol (n-C16:0) [periplasm] -> 2-Acyl-sn-glycero-3-phosphoglycerol (n-C16:0) [cytosol]. 2-Acyl-sn-glycero-3-phosphoglycerol (n-C16:0) transporter via facilitated diffusion (periplasm), no gene assigned.
- 2-Acyl-sn-glycero-3-phosphoglycerol (n-C16:1) [periplasm] -> 2-Acyl-sn-glycero-3-phosphoglycerol (n-C16:1) [cytosol]. 2-Acyl-sn-glycero-3-phosphoglycerol (n-C16:1) transporter via facilitated diffusion (periplasm), no gene assigned.
- 2-Acyl-sn-glycero-3-phosphoglycerol (n-C18:0) [periplasm] -> 2-Acyl-sn-glycero-3-phosphoglycerol (n-C18:0) [cytosol]. 2-Acyl-sn-glycero-3-phosphoglycerol (n-C18:0) transporter via facilitated diffusion (periplasm), no gene assigned.
- 2-Acyl-sn-glycero-3-phosphoglycerol (n-C18:1) [periplasm] -> 2-Acyl-sn-glycero-3-phosphoglycerol (n-C18:1) [cytosol]. 2-Acyl-sn-glycero-3-phosphoglycerol (n-C18:1) transporter via facilitated diffusion (periplasm), no gene assigned.
- 2-Dehydro-D-gluconate [periplasm] + H+ [periplasm] -> 2-Dehydro-D-gluconate [cytosol] + H+ [cytosol]. 2 ketogluconate transporter, no gene assigned.
- 4-Hydroxybenzoate [cytosol] + H+ [periplasm] -> 4-Hydroxybenzoate [periplasm] + H+ [cytosol]. 4-hydroxybenzoate transport out via antiporter, encoded by k141_82_51.
- 4 Oxopentanoate [periplasm] + Sodium [periplasm] -> 4 Oxopentanoate [cytosol] + Sodium [cytosol]. 4 Oxopentanoate transport via Na symport, no gene assigned.
- N-Acetyl-D-glucosamine [periplasm] + Phosphoenolpyruvate [cytosol] -> N-Acetyl-D-glucosamine 6-phosphate [cytosol] + Pyruvate [cytosol]. N-Acetyl-D-glucosamine transport via PEP:Pyr PTS  (periplasm), encoded by k141_130_19.
- Adenine [periplasm] + H+ [periplasm] -> Adenine [cytosol] + H+ [cytosol]. Adenine transport via proton symport (reversible) (periplasm), encoded by k141_148_47 or k141_174_58.
- Adenosine [periplasm] + H+ [periplasm] -> Adenosine [cytosol] + H+ [cytosol]. Adenosine transport in via proton symport (periplasm), encoded by k141_148_13.
- 2-Aminoethylphosphonate [periplasm] + ATP [cytosol] + H2O [cytosol] -> 2-Aminoethylphosphonate [cytosol] + ADP [cytosol] + H+ [cytosol] + Phosphate [cytosol]. AEP transport via ABC system periplasm, encoded by k141_71_2.
- L-Alanine [periplasm] + ATP [cytosol] + H2O [cytosol] -> ADP [cytosol] + L-Alanine [cytosol] + H+ [cytosol] + Phosphate [cytosol]. L-alanine transport via ABC system (periplasm), encoded by k141_167_93 or (k141_106_1 and k141_167_93).
- L-Alanine [periplasm] + Sodium [periplasm] -> L-Alanine [cytosol] + Sodium [cytosol]. L-alanine transport in via sodium symport (periplasm), encoded by k141_100_36.
- Ampicillin [periplasm] -> Ampicillin [cytosol]. Ampicilin transport  periplasm, no gene assigned.
- L-Arabinose [periplasm] + ATP [cytosol] + H2O [cytosol] -> ADP [cytosol] + L-Arabinose [cytosol] + H+ [cytosol] + Phosphate [cytosol]. L-arabinose transport via ABC system (periplasm) (EC 3.6.3.17), encoded by k141_71_2.
- L-Arabinose [periplasm] + H+ [periplasm] -> L-Arabinose [cytosol] + H+ [cytosol]. L-arabinose transport via proton symport (periplasm), encoded by k141_148_1.
- L-Arginine [periplasm] + ATP [cytosol] + H2O [cytosol] -> ADP [cytosol] + L-Arginine [cytosol] + H+ [cytosol] + Phosphate [cytosol]. L-arginine transport via ABC system (periplasm) (EC 3.6.3.21), encoded by k141_104_10 or k141_136_84 or k141_54_48 or k141_72_56 or k141_73_2.
- Arsenite [cytosol] + Sodium [periplasm] -> Arsenite [periplasm] + Sodium [cytosol]. Arsenite transporter via sodium antiport (periplasm), encoded by k141_153_8.
- L-Aspartate [periplasm] + ATP [cytosol] + H2O [cytosol] -> ADP [cytosol] + L-Aspartate [cytosol] + H+ [cytosol] + Phosphate [cytosol]. L-aspartate transport via ABC system (periplasm) (EC 3.6.3.21), encoded by k141_100_74 or k141_152_12 or k141_54_48 or k141_5_16 or k141_73_2.
- L-Aspartate [periplasm] <-> L-Aspartate [cytosol]. L-aspartate uptake via facillitated diffusion, encoded by k141_72_54.
- L-Aspartate [periplasm] + Succinate [cytosol] <-> L-Aspartate [cytosol] + Succinate [periplasm]. Succinate:aspartate antiporter (periplasm), encoded by k141_64_49.
- Succinate [periplasm] <-> Succinate [cytosol]. Succinate transport via diffusion in (periplasm), encoded by k141_72_54.
- Fumarate [periplasm] + Succinate [cytosol] <-> Fumarate [cytosol] + Succinate [periplasm]. Succinate:fumarate antiporter (periplasm), encoded by k141_64_49.
- Fumarate [periplasm] <-> Fumarate [cytosol]. Fumarate transport via diffusion in (periplasm), encoded by k141_72_54.
- 3 H+ [periplasm] + Succinate [periplasm] -> 3 H+ [cytosol] + Succinate [cytosol]. Succintate transport via proton symport (3 H) (periplasm), encoded by k141_64_49.
- L-Malate [periplasm] + Succinate [cytosol] <-> L-Malate [cytosol] + Succinate [periplasm]. Succinate:malate antiporter (periplasm), encoded by k141_64_49.
- Succinate [cytosol] + D-tartrate [periplasm] <-> Succinate [periplasm] + D-tartrate [cytosol]. Succinate:D-tartrate antiporter (periplasm), encoded by k141_64_49.
- D-tartrate [periplasm] <-> D-tartrate [cytosol]. D Tartrate facilitated transport periplasm, encoded by k141_105_23.
- L-Aspartate [periplasm] + 3 H+ [periplasm] -> L-Aspartate [cytosol] + 3 H+ [cytosol]. L-asparate transport via proton symport (3 H) (periplasm), encoded by k141_64_49.
- ATP [cytosol] + Calcium [periplasm] + H2O [cytosol] -> ADP [cytosol] + Calcium [cytosol] + H+ [cytosol] + Phosphate [cytosol]. Calcium transport via ABC system (periplasm) (EC 3.6.3.8), encoded by k141_165_34.
- Cadmium [cytosol] + H+ [periplasm] + Potassium [periplasm] -> Cadmium [periplasm] + H+ [cytosol] + Potassium [cytosol]. Cadmium (Cd+2) transport out via proton antiport (periplasm), encoded by (k141_140_2 and k141_175_7) or (k141_175_7 and k141_175_9) or (k141_140_2 and k141_175_7 and k141_177_34) or (k141_175_7 and k141_175_9 and k141_177_34).
- ATP [cytosol] + Cys Gly [periplasm] + H2O [cytosol] -> ADP [cytosol] + Cys Gly [cytosol] + H+ [cytosol] + Phosphate [cytosol]. L-Cysteinylglycine (Cys-Gly) transport via ABC system (periplasm), no gene assigned.
- ATP [cytosol] + Choline [periplasm] + H2O [cytosol] -> ADP [cytosol] + Choline [cytosol] + H+ [cytosol] + Phosphate [cytosol]. Choline transport via ABC system (periplasm), encoded by k141_10_1 or k141_148_42 or k141_64_106 or (k141_64_106 and k141_64_107).
- Chloramphenicol [periplasm] -> Chloramphenicol [cytosol]. Chloramphenicol transport via diffusion  periplasm to cytosol, no gene assigned.
- CO2 [periplasm] <-> CO2 [cytosol]. CO2 transporter via diffusion (periplasm), spontaneous (no gene).
- Co2+ [cytosol] + H+ [periplasm] + Potassium [periplasm] -> Co2+ [periplasm] + H+ [cytosol] + Potassium [cytosol]. Cobalt transport out via proton antiporter (periplasm), encoded by (k141_140_2 and k141_175_7) or (k141_175_7 and k141_175_9) or (k141_140_2 and k141_175_7 and k141_177_34) or (k141_175_7 and k141_175_9 and k141_177_34).
- ATP [cytosol] + L-Carnitine [periplasm] + H2O [cytosol] -> ADP [cytosol] + L-Carnitine [cytosol] + H+ [cytosol] + Phosphate [cytosol]. L-carnitine transport via ABC system (periplasm), encoded by k141_10_1 or (k141_64_106 and k141_64_107).
- ATP [cytosol] + Crotonobetaine [periplasm] + H2O [cytosol] -> ADP [cytosol] + Crotonobetaine [cytosol] + H+ [cytosol] + Phosphate [cytosol]. Crotonobetaine transport via ABC system (periplasm), encoded by k141_64_106 and k141_64_107.
- Crotonobetaine [periplasm] + H+ [periplasm] <-> Crotonobetaine [cytosol] + H+ [cytosol]. Cronobetaine outward transport (H+ antiport), no gene assigned.
- ATP [cytosol] + Copper [periplasm] + H2O [cytosol] -> ADP [cytosol] + Copper [cytosol] + H+ [cytosol] + Phosphate [cytosol]. Copper transport via ABC system (periplasm) (EC 3.6.3.4), encoded by k141_187_19 or (k141_147_41 and k141_214_32).
- Carbon monoxide [periplasm] <-> Carbon monoxide [cytosol]. Co transport via diffusion (periplasm to cytosol), spontaneous (no gene).
- Deoxyadenosine [periplasm] + H+ [periplasm] -> Deoxyadenosine [cytosol] + H+ [cytosol]. Deoxyadenosine transport in via proton symport (periplasm), encoded by k141_148_13.
- D-Alanine [periplasm] + ATP [cytosol] + H2O [cytosol] -> ADP [cytosol] + D-Alanine [cytosol] + H+ [cytosol] + Phosphate [cytosol]. D-alanine transport via ABC peptide transporter, no gene assigned.
- D Arabinose [periplasm] + H+ [periplasm] -> D Arabinose [cytosol] + H+ [cytosol]. D-arabinose transport via proton symport (periplasm), encoded by k141_148_1.
- Deoxycytidine [periplasm] + H+ [periplasm] -> Deoxycytidine [cytosol] + H+ [cytosol]. Deoxycytidine transport in via proton symport (periplasm), encoded by k141_148_13.
- Deoxyuridine [periplasm] + H+ [periplasm] -> Deoxyuridine [cytosol] + H+ [cytosol]. Deoxyuridine transport in via proton symport (periplasm), encoded by k141_148_13.
- 1-deoxy-D-xylulose [periplasm] + H+ [periplasm] -> 1-deoxy-D-xylulose [cytosol] + H+ [cytosol]. 1-deoxy-d-xyluose transport, no gene assigned.
- Ethanolamine [periplasm] + H+ [periplasm] -> Ethanolamine [cytosol] + H+ [cytosol]. Ethanolamine transport in via proton symport, encoded by k141_140_11.
- ATP [cytosol] + Butyrate (n-C4:0) [periplasm] + CoA [cytosol] + H+ [periplasm] -> AMP [cytosol] + Butanoyl-CoA [cytosol] + H+ [cytosol] + Diphosphate [cytosol]. Fatty-acid--CoA ligase (butanoate transport via vectoral Co-A coupling), encoded by k141_32_23.
- 3-Methylbutanoic acid [periplasm] + ATP [cytosol] + CoA [cytosol] + H+ [periplasm] -> AMP [cytosol] + H+ [cytosol] + Isovaleryl-CoA [cytosol] + Diphosphate [cytosol]. Fatty-acid--CoA ligase (isovalerate transport via vectoral Co-A coupling), encoded by k141_32_23.
- ATP [cytosol] + CoA [cytosol] + H+ [periplasm] + Pentanoate [periplasm] -> AMP [cytosol] + H+ [cytosol] + Diphosphate [cytosol] + Pentanoyl-CoA [cytosol]. Fatty-acid--CoA ligase (pentanoate / valerate transport via vectoral Co-A coupling), encoded by k141_117_37 or k141_32_23 or k141_52_50.
- ATP [cytosol] + Ferribactin Pputida KT2440 specific [cytosol] + H2O [cytosol] -> ADP [cytosol] + Ferribactin Pputida KT2440 specific [periplasm] + H+ [cytosol] + Phosphate [cytosol]. Ferribactin  ABC system  cytoplasm to periplasm, no gene assigned.
- Iron (Fe3+) [periplasm] + GTP [cytosol] + H2O [cytosol] -> Iron (Fe3+) [cytosol] + GDP [cytosol] + H+ [cytosol] + Phosphate [cytosol]. Iron (III) transport via ABC system (GTP) (periplasm), encoded by k141_45_18.
- ATP [cytosol] + Enterochelin [cytosol] + H2O [cytosol] -> ADP [cytosol] + Enterochelin [periplasm] + H+ [cytosol] + Phosphate [cytosol]. Enterochelin transport2 via ABC system periplasm, encoded by k141_72_88.
- D-Fructose [periplasm] + Phosphoenolpyruvate [cytosol] -> D-Fructose 6-phosphate [cytosol] + Pyruvate [cytosol]. Fructose transport via PEP:Pyr PTS (f6p generating) (periplasm), encoded by k141_130_19.
- D-Fructose [periplasm] + Phosphoenolpyruvate [cytosol] -> D-Fructose 1-phosphate [cytosol] + Pyruvate [cytosol]. D-fructose transport via PEP:Pyr PTS (periplasm), encoded by k141_130_19.
- L-Fucose [periplasm] + H+ [periplasm] -> L-Fucose [cytosol] + H+ [cytosol]. L-fucose transport via proton symport (periplasm), encoded by k141_24_2.
- Fumarate [periplasm] + 3 H+ [periplasm] -> Fumarate [cytosol] + 3 H+ [cytosol]. Fumarate transport via proton symport (3 H) (periplasm), encoded by k141_64_49.
- D-Galactarate [periplasm] + H+ [periplasm] -> D-Galactarate [cytosol] + H+ [cytosol]. D-galactarte transport via proton symport, reversible (periplasm), encoded by k141_71_43.
- Galactitol [periplasm] + Phosphoenolpyruvate [cytosol] -> Galactitol 1-phosphate [cytosol] + Pyruvate [cytosol]. Galactitol transport via PEP:Pyr PTS (periplasm), encoded by k141_130_19.
- ATP [cytosol] + D-Galactose [periplasm] + H2O [cytosol] -> ADP [cytosol] + D-Galactose [cytosol] + H+ [cytosol] + Phosphate [cytosol]. D-galactose transport via ABC system (periplasm) (EC 3.6.3.17), encoded by k141_100_41.
- D-Galactose [periplasm] + H+ [periplasm] -> D-Galactose [cytosol] + H+ [cytosol]. D-galactose transport in via proton symport (periplasm), encoded by k141_148_1.
- D-Glucuronate [periplasm] + H+ [periplasm] -> D-Glucuronate [cytosol] + H+ [cytosol]. D-glucuronate transport via proton symport, reversible (periplasm), encoded by k141_24_7.
- ATP [cytosol] + D-Glucose [periplasm] + H2O [cytosol] -> ADP [cytosol] + D-Glucose [cytosol] + H+ [cytosol] + Phosphate [cytosol]. D-glucose transport via ABC system (periplasm) (EC 3.6.3.17), encoded by k141_100_41.
- D-Glucose [periplasm] + Phosphoenolpyruvate [cytosol] -> D-Glucose 6-phosphate [cytosol] + Pyruvate [cytosol]. D-glucose transport via PEP:Pyr PTS (periplasm), encoded by k141_130_19.
- D-Glucose [periplasm] + H+ [periplasm] -> D-Glucose [cytosol] + H+ [cytosol]. D-glucose transport in via proton symport (periplasm), encoded by k141_142_7 or k141_148_1.
- ATP [cytosol] + L-Glutamine [periplasm] + H2O [cytosol] -> ADP [cytosol] + L-Glutamine [cytosol] + H+ [cytosol] + Phosphate [cytosol]. L-glutamine transport via ABC system (periplasm) (EC 3.6.3.21), encoded by k141_100_46 or k141_191_41 or k141_64_77.
- 4-Aminobutanoate [cytosol] + L-Glutamate [periplasm] <-> 4-Aminobutanoate [periplasm] + L-Glutamate [cytosol]. 4-aminobutyrate/glutamate antiport (periplasm), encoded by k141_72_19.
- ATP [cytosol] + L-Glutamate [periplasm] + H2O [cytosol] -> ADP [cytosol] + L-Glutamate [cytosol] + H+ [cytosol] + Phosphate [cytosol]. L-glutamate transport via ABC system (periplasm) (EC 3.6.3.21), encoded by k141_100_74 or k141_152_12 or k141_54_48 or k141_5_16 or k141_73_2.
- Glycerol [cytosol] <-> Glycerol [periplasm]. Glycerol transport via channel (periplasm), spontaneous (no gene).
- ATP [cytosol] + Reduced glutathione [cytosol] + H2O [cytosol] -> ADP [cytosol] + Reduced glutathione [periplasm] + H+ [cytosol] + Phosphate [cytosol]. Glutathione export via ABC system (cytoplasm to periplasm), encoded by k141_71_58 or k141_72_89.
- Guanine [periplasm] + H+ [periplasm] -> Guanine [cytosol] + H+ [cytosol]. Guanine transport in via proton symport (periplasm), encoded by k141_148_47 or k141_174_58.
- Guanine [periplasm] <-> Guanine [cytosol]. Guanine transport via diffusion (periplasm), encoded by k141_148_47.
- H2O [periplasm] <-> H2O [cytosol]. H2O transport via diffusion (periplasm), spontaneous (no gene).
- Hydrogen [periplasm] <-> Hydrogen [cytosol]. Hydrogen transport diffusion (periplasm), encoded by (k141_130_32 and k141_130_34 and k141_97_17) (can also be spontaneous).
- Mercury charged 2 [periplasm] -> Mercury charged 2 [cytosol]. Mercury  Hg2  transport via diffusion  periplasm to cytoplasm, no gene assigned.
- ATP [cytosol] + H2O [cytosol] + L-Histidine [periplasm] -> ADP [cytosol] + H+ [cytosol] + L-Histidine [cytosol] + Phosphate [cytosol]. L-histidine transport via ABC system (periplasm) (EC 3.6.3.21), encoded by k141_136_84 or k141_167_93 or k141_73_2.
- ATP [cytosol] + H2O [cytosol] + Potassium [periplasm] -> ADP [cytosol] + H+ [periplasm] + Potassium [cytosol] + Phosphate [cytosol]. H+/K+ gastric/non-gastric P-ATPase and ABC ATPase (periplasm) (EC 3.6.3.10, 3.6.3.12), encoded by k141_64_127 and k141_64_128 and k141_64_129.
- H+ [periplasm] + Hypoxanthine [periplasm] -> H+ [cytosol] + Hypoxanthine [cytosol]. Hypoxanthine transport in via proton symport (periplasm), encoded by k141_174_58.
- ATP [cytosol] + H2O [cytosol] + L-Isoleucine [periplasm] -> ADP [cytosol] + H+ [cytosol] + L-Isoleucine [cytosol] + Phosphate [cytosol]. L-isoleucine transport via ABC system (periplasm), encoded by k141_167_93 or k141_73_2 or (k141_106_1 and k141_167_93).
- H+ [periplasm] + Indole [periplasm] -> H+ [cytosol] + Indole [cytosol]. Indole transport via proton symport, irreversible (periplasm), encoded by k141_139_7 or (k141_139_7 and k141_148_82) or (k141_139_7 and k141_174_73) or (k141_139_7 and k141_200_48) or (k141_139_7 and k141_148_82 and k141_174_73).
- Myo-Inositol [periplasm] + Sodium [periplasm] -> Myo-Inositol [cytosol] + Sodium [cytosol]. Na+/myo-inositol symporter (periplasm), encoded by k141_136_31.
- L-alanine-L-glutamate [periplasm] + H+ [periplasm] -> L-alanine-L-glutamate [cytosol] + H+ [cytosol]. L-alanyl-L-glutamate transport in via proton symport (periplasm), no gene assigned.
- ATP [cytosol] + H2O [cytosol] + L-Leucine [periplasm] -> ADP [cytosol] + H+ [cytosol] + L-Leucine [cytosol] + Phosphate [cytosol]. L-leucine transport via ABC system (periplasm), encoded by k141_167_93 or k141_73_2 or (k141_106_1 and k141_167_93).
- H+ [periplasm] + L-Lyxose [periplasm] -> H+ [cytosol] + L-Lyxose [cytosol]. L-Lyxose transport via proton symport (periplasm), encoded by k141_160_22.
- ATP [cytosol] + H2O [cytosol] + Maltohexaose [periplasm] -> ADP [cytosol] + H+ [cytosol] + Maltohexaose [cytosol] + Phosphate [cytosol]. Maltohexaose transport via ABC system (periplasm), encoded by k141_64_26.
- ATP [cytosol] + H2O [cytosol] + Maltose [periplasm] -> ADP [cytosol] + H+ [cytosol] + Maltose [cytosol] + Phosphate [cytosol]. Maltose transport via ABC system (periplasm) (EC 3.6.3.19), encoded by k141_64_26.
- Maltose [periplasm] + Phosphoenolpyruvate [cytosol] -> Maltose 6'-phosphate [cytosol] + Pyruvate [cytosol]. Maltose transport via PEP:Pyr PTS (periplasm), encoded by k141_130_19.

Subsystem: Transport, Inner Membrane